isoprene biosynthesis II (engineered) in Limosilactobacillus reuteri
Subsystem of I49 (AGStecher/OMM12-Resource), a genome-scale metabolic model of Limosilactobacillus reuteri. It holds 11 reactions and 7 genes.

reaction | equation | compartment | EC | gene rule | PMID
Acetyl-CoA:acetyl-CoA C-acetyltransferase | 2 Acetyl-CoA <=> CoA + Acetoacetyl-CoA | cytosol | 2.3.1.16, 2.3.1.9 | QQR15524_1 | -
acetyl-CoA:acetoacetyl-CoA C-acetyltransferase (thioester-hydrolysing, carboxymethyl-forming) | H2O + Acetyl-CoA + Acetoacetyl-CoA => H+ + CoA + HMG-CoA | cytosol | 2.3.3.10, 4.1.3.5 | QQR14931_1 | -
(R)-Mevalonate:NADP+ oxidoreductase (CoA acylating) | 2 H+ + 2 NADPH + HMG-CoA => 2 NADP + CoA + Mevalonic acid | cytosol | 1.1.1.34 | QQR15397_1 | -
ATP:(R)-mevalonate 5-phosphotransferase | ATP + Mevalonic acid => H+ + ADP + 5-phosphomevalonate | cytosol | 2.7.1.36 | QQR14777_1 | -
ATP:(R)-5-phosphomevalonate phosphotransferase | H+ + ATP + 5-phosphomevalonate <=> ADP + 5-diphosphomevalonate | cytosol | 2.7.4.2 | QQR14779_1 | -
ATP:(R)-5-diphosphomevalonate carboxy-lyase (adding ATP; isopentenyl-diphosphate-forming) | ATP + 5-diphosphomevalonate => Phosphate + CO2 + ADP + Isopentenyldiphosphate | cytosol | 4.1.1.33 | QQR14778_1 | -
Isopentenyl-diphosphate delta3-delta2-isomerase | Isopentenyldiphosphate <=> DMAPP | cytosol | 5.3.3.2 | QQR14780_1 | -
dimethylallyl-diphosphate diphosphate-lyase (isoprene-forming) | DMAPP => PPi + H+ + Isoprene | cytosol | 4.2.3.27 | - | -
Isoprene synthase | DMAP <=> Phosphate + Isoprene | cytosol | 4.2.3.27 | - | -
butanoyl-CoA:acetyl-CoA C-butanoyltransferase | Acetyl-CoA + Butyryl-CoA <=> CoA + 3-Oxohexanoyl-CoA | cytosol | 2.3.1.9, 2.3.1.16 | QQR15524_1 | -
Isopentenyl phosphate isomerase | Isopentenyl phosphate <=> DMAP | cytosol | 5.3.3.2 | QQR14780_1 | -